A KEGG organism pathway
Organism: Providencia stuartii BE2467 (Prokaryotes > Bacteria > Enterobacteria > Providencia)
Derived from the reference map by orthology, which does not show that the pathway is active here.
Only part of this genome's gene assignments is listed here.

[Genes]
- BGK56_13810: serine O-acetyltransferase [K00640; EC 2.3.1.30]
- BGK56_14570: undecaprenyl-phosphate alpha-N-acetylglucosaminyl 1-phosphate transferase [K02851; EC 2.7.8.33, 2.7.8.35]
- BGK56_14625: lipopolysaccharide N-acetylmannosaminouronosyltransferase [K02852; EC 2.4.1.180]
- BGK56_14615: 4-alpha-L-fucosyltransferase [K12582; EC 2.4.1.325]

This pathway is Exopolysaccharide biosynthesis - Providencia stuartii BE2467.
KEGG pathway psta00543
Class: Metabolism > Glycan biosynthesis and metabolism
